GCA_001077535.2 (dienerlab/2026_strain_course): mycobacterial sulfolipid biosynthesis
Organism: an organism or community that the file does not name
6 reactions and 2 genes.

reaction | equation | compartment | EC | gene rule | PMID
rxn06556_c0: Dodecanoyl-[acyl-carrier-protein] hydrolase | H2O + Dodecanoyl-ACP => H+ + ACP + ddca | cytosol | 3.1.2.21 | CP011968_1_2055 or CP011968_1_427 | -
rxn08433_c0: fatty-acyl-ACP hydrolase | H2O + Decanoyl-ACP => H+ + ACP + Decanoate | cytosol | 3.1.2.14 | - | -
rxn08434_c0: fatty-acyl-ACP hydrolase | H2O + Myristoyl-ACP => H+ + ACP + Myristic acid | cytosol | 3.1.2.14 | - | -
rxn08438_c0: fatty-acyl-ACP hydrolase | H2O + Octanoyl-ACP => H+ + ACP + octanoate | cytosol | 3.1.2.14 | - | -
rxn09456_c0: fatty-acyl-ACP hydrolase | H2O + Octadecanoyl-ACP => H+ + ACP + ocdca | cytosol | 3.1.2.14 | - | -
rxn34724_c0: RXN-9548 | H2O + Stearoyl-[acyl-carrier protein] => H+ + ACP + ocdca | cytosol | 3.1.2.14 | - | -

Genes: CP011968_1_2055, CP011968_1_427